glucoseandglucose-1-phosphatedegradation in an organism or community that the file does not name
Subsystem of PlantCoreMetabolism v1.3.0 (cropsinsilico/tissue-specific-FBA-models), a genome-scale metabolic model of an organism or community that the file does not name. It holds 4 reactions and 11 genes.

reaction | equation | compartment | EC | gene rule | PMID
PHOSPHOGLUCMUT-RXN:|Phosphoglucomutase| | GLC-1-P <-> GLC-6-P | compartment p1 | 5.4.2.2 | Glyma.10G210700 or Glyma.10G241000 or Glyma.20G153600 or Glyma.03G046100 or Glyma.20G179900 or Glyma.08G044100 or Glyma.20G018000 or Glyma.03G042000 or Glyma.20G153600 or Glyma.05G237000 or Glyma.10G241000 | -
PHOSPHOGLUCMUT-RXN:|Phosphoglucomutase| | GLC-1-P <-> GLC-6-P | c1 | 5.4.2.2 | Glyma.10G210700 or Glyma.10G241000 or Glyma.20G153600 or Glyma.03G046100 or Glyma.20G179900 or Glyma.08G044100 or Glyma.20G018000 or Glyma.03G042000 or Glyma.20G153600 or Glyma.05G237000 or Glyma.10G241000 | -
GLUCOKIN-RXN:Glucokinase | beta-D-Glucose + 0.65 ATP + 0.35 aATP -> 0.5 ADP + 0.5 aADP + GLC-6-P + 0.85 H+ | c1 | 2.7.1.2 | Glyma.05G110500 or Glyma.17G156200 | -
GLUCOKIN-RXN:Glucokinase | 0.9 ATP + beta-D-Glucose + 0.1 aATP -> 0.2 aADP + 0.9 H+ + 0.8 ADP + GLC-6-P | compartment p1 | 2.7.1.2 | Glyma.05G110500 or Glyma.17G156200 | -

Genes: Glyma.10G210700, Glyma.10G241000, Glyma.20G153600, Glyma.03G046100, Glyma.20G179900, Glyma.08G044100, Glyma.20G018000, Glyma.03G042000, Glyma.05G237000, Glyma.05G110500, Glyma.17G156200